A KEGG organism pathway
Organism: Oenanthe melanoleuca (Eastern black-eared wheatear) (Eukaryotes > Animals > Birds > Passeriformes) (part 3 of 13)
Genes are placed on KEGG's reference pathway by orthology. The organism may not use every step.

## Reaction sequence 19 (genes listed for only part of it)
2. 4-Hydroxy-3-polyprenylbenzoate <=> 3,4-Dihydroxy-5-polyprenylbenzoate. 4-Hydroxy-3-polyprenylbenzoate + 2 Reduced [2Fe-2S] ferredoxin + Oxygen + 2 H+ <=> 3,4-Dihydroxy-5-polyprenylbenzoate + 2 Oxidized [2Fe-2S] ferredoxin + H2O (R08770, EC 1.14.15.45). Catalysed by 4-hydroxy-3-polyprenylbenzoate 5-hydroxylase / 2-methoxy-6-polyprenylphenol 4-hydroxylase: COQ6 (130254128).
3. 3,4-Dihydroxy-5-polyprenylbenzoate <=> 3-Methoxy-4-hydroxy-5-polyprenylbenzoate. 3,4-Dihydroxy-5-polyprenylbenzoate + S-Adenosyl-L-methionine <=> 3-Methoxy-4-hydroxy-5-polyprenylbenzoate + S-Adenosyl-L-homocysteine (R08771, EC 2.1.1.114). Catalysed by polyprenyldihydroxybenzoate methyltransferase / 3-demethylubiquinol 3-O-methyltransferase: COQ3 (130251426).
4. 3-Methoxy-4-hydroxy-5-polyprenylbenzoate <=> 2-Polyprenyl-6-methoxyphenol. 3-Methoxy-4-hydroxy-5-polyprenylbenzoate <=> 2-Polyprenyl-6-methoxyphenol + CO2 (R08772, EC 4.1.1.130). Catalysed by 4-hydroxy-3-methoxy-5-polyprenylbenzoate decarboxylase: COQ4 (130260129).
5. 2-Polyprenyl-6-methoxyphenol <=> 2-Methoxy-6-all-trans-polyprenyl-1,4-benzoquinol. 2-Polyprenyl-6-methoxyphenol + 2 Reduced [2Fe-2S] ferredoxin + Oxygen + 2 H+ <=> 2-Methoxy-6-all-trans-polyprenyl-1,4-benzoquinol + 2 Oxidized [2Fe-2S] ferredoxin + H2O (R13426, EC 1.14.15.46). Catalysed by 4-hydroxy-3-polyprenylbenzoate 5-hydroxylase / 2-methoxy-6-polyprenylphenol 4-hydroxylase: COQ6.
6. 2-Methoxy-6-all-trans-polyprenyl-1,4-benzoquinol <=> 5-Methoxy-2-methyl-3-(all-trans-polyprenyl)benzene-1,4-diol. S-Adenosyl-L-methionine + 2-Methoxy-6-all-trans-polyprenyl-1,4-benzoquinol <=> S-Adenosyl-L-homocysteine + 5-Methoxy-2-methyl-3-(all-trans-polyprenyl)benzene-1,4-diol (R09737, EC 2.1.1.201). Catalysed by 2-methoxy-6-polyprenyl-1,4-benzoquinol methylase: COQ5 (130259872).
7. 5-Methoxy-2-methyl-3-(all-trans-polyprenyl)benzene-1,4-diol => 2-Polyprenyl-3-methyl-6-methoxy-1,4-benzoquinone. Reaction R13456. No gene is listed for this step.
8. 2-Polyprenyl-3-methyl-6-methoxy-1,4-benzoquinone <=> 2-Polyprenyl-3-methyl-5-hydroxy-6-methoxy-1,4-benzoquinone. 2-Polyprenyl-3-methyl-6-methoxy-1,4-benzoquinone + NADH + Oxygen <=> 2-Polyprenyl-3-methyl-5-hydroxy-6-methoxy-1,4-benzoquinone + NAD+ + H2O (R13408, EC 1.14.13.253). Catalysed by 3-demethoxyubiquinone 3-hydroxylase (NADH): COQ7 (130259370).
9. 2-Polyprenyl-3-methyl-5-hydroxy-6-methoxy-1,4-benzoquinone <=> Ubiquinone. 2-Polyprenyl-3-methyl-5-hydroxy-6-methoxy-1,4-benzoquinone + S-Adenosyl-L-methionine <=> Ubiquinone + S-Adenosyl-L-homocysteine (R08781, EC 2.1.1.64). Catalysed by polyprenyldihydroxybenzoate methyltransferase / 3-demethylubiquinol 3-O-methyltransferase: COQ3.

## Reaction sequence 20
1. D-Glucose 1-phosphate <=> UDP-glucose. UTP + D-Glucose 1-phosphate <=> Diphosphate + UDP-glucose (R00289, EC 2.7.7.9). Catalysed by UTP--glucose-1-phosphate uridylyltransferase: UGP2 (130251913).
2. UDP-glucose <=> UDP-glucuronate. Reaction R00286 (UGDH), as in step 1 of reaction sequence 10.
3. UDP-glucuronate <=> beta-D-Glucuronoside. Reaction R01383 (130252843, 130255407, 130255409, 130255410, 130255411, 130255412, 130255413, 130255414, 130255415, 130255416, 130255417, 130255586, 130255588, 130255604), as in step 2 of reaction sequence 10.
4. beta-D-Glucuronoside <=> D-Glucuronate. Reaction R01478 (GUSB, KL), as in step 3 of reaction sequence 10.
5. D-Glucuronate <=> L-Gulonate. Reaction R01481 (AKR1A1), as in step 4 of reaction sequence 10.
6. L-Gulonate <=> L-Gulono-1,4-lactone. L-Gulono-1,4-lactone + H2O <=> L-Gulonate (R02933, EC 3.1.1.17). Catalysed by gluconolactonase: 130253019, 130253026.
7. L-Gulono-1,4-lactone => Ascorbate. L-Gulono-1,4-lactone + Oxygen <=> L-xylo-Hexulonolactone + Hydrogen peroxide (R03184, EC 1.1.3.8). Catalysed by L-gulonolactone oxidase: 130266542. Then: Ascorbate <=> L-xylo-Hexulonolactone (R00647). Non-enzymatic. Alternatively: L-Gulono-1,4-lactone + Oxygen <=> Ascorbate + Hydrogen peroxide (R10053, EC 1.1.3.8). Catalysed by L-gulonolactone oxidase: 130266542.

## Reaction sequence 21
1. L-Tryptophan <=> L-Formylkynurenine. Reaction R00678 (TDO2, IDO2), as in step 1 of reaction sequence 18.
2. L-Formylkynurenine <=> L-Kynurenine. Reaction R01959 (AFMID), as in step 2 of reaction sequence 18.
3. L-Kynurenine <=> 3-Hydroxy-L-kynurenine. Reaction R01960 (KMO), as in step 3 of reaction sequence 18.
4. 3-Hydroxy-L-kynurenine <=> 3-Hydroxyanthranilate. Reaction R02668 (KYNU), as in step 4 of reaction sequence 18.
5. 3-Hydroxyanthranilate <=> 2-Amino-3-carboxymuconate semialdehyde. Reaction R02665 (HAAO), as in step 5 of reaction sequence 18.
6. 2-Amino-3-carboxymuconate semialdehyde <=> 2-Aminomuconate semialdehyde. 2-Amino-3-carboxymuconate semialdehyde <=> 2-Aminomuconate semialdehyde + CO2 (R04323, EC 4.1.1.45). Catalysed by aminocarboxymuconate-semialdehyde decarboxylase: ACMSD (130255394).
7. 2-Aminomuconate semialdehyde <=> 2-Aminomuconate. 2-Aminomuconate semialdehyde + NAD+ + H2O <=> 2-Aminomuconate + H+ + NADH (R03889, EC 1.2.1.32). Catalysed by aminomuconate-semialdehyde dehydrogenase: ALDH8A1 (130251143).

## Reaction sequence 22
1. Acetyl-CoA <=> Acetoacetyl-CoA. Reaction R00238 (ACAT2, ACAT1, ACAA2, HADHB, ACAA1), as in step 28 of reaction sequence 2.
2. Acetoacetyl-CoA + Acetyl-CoA <=> (S)-3-Hydroxy-3-methylglutaryl-CoA. (S)-3-Hydroxy-3-methylglutaryl-CoA + CoA <=> Acetyl-CoA + H2O + Acetoacetyl-CoA (R01978, EC 2.3.3.10). Catalysed by hydroxymethylglutaryl-CoA synthase: HMGCS2 (130256503), HMGCS1 (130265305).
3. (S)-3-Hydroxy-3-methylglutaryl-CoA <=> (R)-Mevalonate. (R)-Mevalonate + CoA + 2 NADP+ <=> (S)-3-Hydroxy-3-methylglutaryl-CoA + 2 NADPH + 2 H+ (R02082, EC 1.1.1.34). Catalysed by hydroxymethylglutaryl-CoA reductase (NADPH): HMGCR (130264830).
4. (R)-Mevalonate <=> (R)-5-Phosphomevalonate. ATP + (R)-Mevalonate <=> ADP + (R)-5-Phosphomevalonate (R02245, EC 2.7.1.36). Catalysed by mevalonate kinase: MVK (130259551).
5. (R)-5-Phosphomevalonate <=> (R)-5-Diphosphomevalonate. ATP + (R)-5-Phosphomevalonate <=> ADP + (R)-5-Diphosphomevalonate (R03245, EC 2.7.4.2). Catalysed by phosphomevalonate kinase: PMVK (130263189).
6. (R)-5-Diphosphomevalonate <=> Isopentenyl diphosphate. ATP + (R)-5-Diphosphomevalonate <=> ADP + Orthophosphate + Isopentenyl diphosphate + CO2 (R01121, EC 4.1.1.33). Catalysed by diphosphomevalonate decarboxylase: MVD (130257715).
7. Isopentenyl diphosphate <=> Dimethylallyl diphosphate (R01123, EC 5.3.3.2). Catalysed by isopentenyl-diphosphate Delta-isomerase: IDI1 (130249076).

## Reaction sequence 23
1. Cholesterol <=> 20alpha-Hydroxycholesterol. Cholesterol + Oxygen + 2 H+ + 2 Reduced adrenal ferredoxin <=> 20alpha-Hydroxycholesterol + H2O + 2 Oxidized adrenal ferredoxin (R01454, EC 1.14.15.6). Catalysed by cholesterol monooxygenase (side-chain-cleaving): 130266720.
2. 20alpha-Hydroxycholesterol <=> 20alpha,22beta-Dihydroxycholesterol. 20alpha-Hydroxycholesterol + Oxygen + 2 Reduced adrenal ferredoxin + 2 H+ <=> 20alpha,22beta-Dihydroxycholesterol + H2O + 2 Oxidized adrenal ferredoxin (R04854, EC 1.14.15.6). Catalysed by cholesterol monooxygenase (side-chain-cleaving): 130266720.
3. From the substrate of step 1: Cholesterol <=> 22(R)-Hydroxycholesterol. Cholesterol + Oxygen + 2 Reduced adrenal ferredoxin + 2 H+ <=> 22(R)-Hydroxycholesterol + H2O + 2 Oxidized adrenal ferredoxin (R02723, EC 1.14.15.6). Catalysed by cholesterol monooxygenase (side-chain-cleaving): 130266720.
4. 22(R)-Hydroxycholesterol <=> 20alpha,22beta-Dihydroxycholesterol. 22(R)-Hydroxycholesterol + Oxygen + 2 Reduced adrenal ferredoxin + 2 H+ <=> 20alpha,22beta-Dihydroxycholesterol + H2O + 2 Oxidized adrenal ferredoxin (R04855, EC 1.14.15.6). Catalysed by cholesterol monooxygenase (side-chain-cleaving): 130266720.
5. 20alpha,22beta-Dihydroxycholesterol <=> Pregnenolone. 20alpha,22beta-Dihydroxycholesterol + Oxygen + 2 Reduced adrenal ferredoxin + 2 H+ <=> 4-Methylpentanal + Pregnenolone + 2 H2O + 2 Oxidized adrenal ferredoxin (R03933, EC 1.14.15.6). Catalysed by cholesterol monooxygenase (side-chain-cleaving): 130266720.
6. Pregnenolone <=> Progesterone. Pregnenolone + NAD+ <=> Progesterone + NADH + H+ (R02216, EC 1.1.1.145, 5.3.3.1). Catalysed by 3beta-hydroxy-Delta5-steroid dehydrogenase / steroid Delta-isomerase: 130265090.

## Reaction sequence 24
1. Pregnenolone <=> 17alpha-Hydroxypregnenolone. Pregnenolone + [Reduced NADPH---hemoprotein reductase] + Oxygen <=> 17alpha-Hydroxypregnenolone + [Oxidized NADPH---hemoprotein reductase] + H2O (R03783, EC 1.14.14.19). Catalysed by steroid 17alpha-monooxygenase / 17alpha-hydroxyprogesterone deacetylase: 130254684.
2. 17alpha-Hydroxypregnenolone <=> Dehydroepiandrosterone. 17alpha-Hydroxypregnenolone + [Reduced NADPH---hemoprotein reductase] + Oxygen <=> Dehydroepiandrosterone + Acetate + [Oxidized NADPH---hemoprotein reductase] + H2O (R08517, EC 1.14.14.32). Catalysed by steroid 17alpha-monooxygenase / 17alpha-hydroxyprogesterone deacetylase: 130254684.
3. Dehydroepiandrosterone <=> Androstenedione. Dehydroepiandrosterone + NAD+ <=> Androstenedione + NADH + H+ (R01837, EC 1.1.1.145, 5.3.3.1). Catalysed by 3beta-hydroxy-Delta5-steroid dehydrogenase / steroid Delta-isomerase: 130265090.
4. Androstenedione <=> 19-Hydroxyandrost-4-ene-3,17-dione. Androstenedione + [Reduced NADPH---hemoprotein reductase] + Oxygen <=> 19-Hydroxyandrost-4-ene-3,17-dione + [Oxidized NADPH---hemoprotein reductase] + H2O (R01840, EC 1.14.14.14). Catalysed by aromatase: 130257251.
5. 19-Hydroxyandrost-4-ene-3,17-dione <=> 19-Oxoandrost-4-ene-3,17-dione. 19-Hydroxyandrost-4-ene-3,17-dione + [Reduced NADPH---hemoprotein reductase] + Oxygen <=> 19-Oxoandrost-4-ene-3,17-dione + [Oxidized NADPH---hemoprotein reductase] + 2 H2O (R04759, EC 1.14.14.14). Catalysed by aromatase: 130257251.
6. 19-Oxoandrost-4-ene-3,17-dione <=> Estrone. 19-Oxoandrost-4-ene-3,17-dione + Oxygen + [Reduced NADPH---hemoprotein reductase] <=> Estrone + Formate + [Oxidized NADPH---hemoprotein reductase] + H2O (R02351, EC 1.14.14.14). Catalysed by aromatase: 130257251.

## Reaction sequence 25
1. Uracil <=> 5,6-Dihydrouracil. 5,6-Dihydrouracil + NADP+ <=> Uracil + NADPH + H+ (R00978, EC 1.3.1.2). Catalysed by dihydropyrimidine dehydrogenase (NADP+): DPYD (130256006).
2. 5,6-Dihydrouracil <=> 3-Ureidopropionate. 5,6-Dihydrouracil + H2O <=> 3-Ureidopropionate (R02269, EC 3.5.2.2). Catalysed by dihydropyrimidinase: DPYS (130249084).
3. 3-Ureidopropionate <=> beta-Alanine. 3-Ureidopropionate + H2O <=> beta-Alanine + CO2 + Ammonia (R00905, EC 3.5.1.6). Catalysed by beta-ureidopropionase: UPB1 (130259620).
4. New starting compound: Thymine <=> (R)-5,6-Dihydrothymine. (R)-5,6-Dihydrothymine + NADP+ <=> Thymine + NADPH + H+ (R01415, EC 1.3.1.2). Catalysed by dihydropyrimidine dehydrogenase (NADP+): DPYD.
5. (R)-5,6-Dihydrothymine <=> (R)-3-Ureidoisobutyrate. (R)-5,6-Dihydrothymine + H2O <=> (R)-3-Ureidoisobutyrate (R03055, EC 3.5.2.2). Catalysed by dihydropyrimidinase: DPYS.
6. (R)-3-Ureidoisobutyrate <=> (R)-3-Amino-2-methylpropanoate. (R)-3-Ureidoisobutyrate + H2O <=> (R)-3-Amino-2-methylpropanoate + CO2 + Ammonia (R04666, EC 3.5.1.6). Catalysed by beta-ureidopropionase: UPB1.

## Reaction sequence 26
1. L-Tyrosine <=> 3-(4-Hydroxyphenyl)pyruvate. L-Tyrosine + 2-Oxoglutarate <=> 3-(4-Hydroxyphenyl)pyruvate + L-Glutamate (R00734, EC 2.6.1.1, 2.6.1.5). Catalysed by tyrosine aminotransferase: TAT; aspartate aminotransferase, cytoplasmic: GOT1 (130254955); aspartate aminotransferase, mitochondrial: GOT2 (130257631). Alternatively: L-Tyrosine + H2O + Oxygen <=> 3-(4-Hydroxyphenyl)pyruvate + Ammonia + Hydrogen peroxide (R00729, EC 1.4.3.2). Catalysed by L-amino-acid oxidase: IL4I1 (130263312).
2. 3-(4-Hydroxyphenyl)pyruvate <=> Homogentisate. 3-(4-Hydroxyphenyl)pyruvate + Oxygen <=> Homogentisate + CO2 (R02521, EC 1.13.11.27). Catalysed by 4-hydroxyphenylpyruvate dioxygenase: HPD (130259860).
3. Homogentisate <=> 4-Maleylacetoacetate. Homogentisate + Oxygen <=> 4-Maleylacetoacetate (R02519, EC 1.13.11.5). Catalysed by homogentisate 1,2-dioxygenase: HGD (130254687).
4. 4-Maleylacetoacetate <=> 4-Fumarylacetoacetate (R03181, EC 5.2.1.2). Catalysed by maleylacetoacetate isomerase: GSTZ1 (130253931).
5. 4-Fumarylacetoacetate <=> Acetoacetate + Fumarate. Acetoacetate + Fumarate <=> 4-Fumarylacetoacetate + H2O (R01364, EC 3.7.1.2). Catalysed by fumarylacetoacetase: FAH (130257377).

## Reaction sequence 27
1. GTP <=> Formamidopyrimidine nucleoside triphosphate. GTP + H2O <=> Formamidopyrimidine nucleoside triphosphate (R00428, EC 3.5.4.16). Catalysed by GTP cyclohydrolase IA: GCH1 (130253430).
2. Formamidopyrimidine nucleoside triphosphate <=> 2,5-Diaminopyrimidine nucleoside triphosphate. Formamidopyrimidine nucleoside triphosphate + H2O <=> 2,5-Diaminopyrimidine nucleoside triphosphate + Formate (R05046, EC 3.5.4.16). Catalysed by GTP cyclohydrolase IA: GCH1.
3. 2,5-Diaminopyrimidine nucleoside triphosphate <=> 2,5-Diamino-6-(5'-triphosphoryl-3',4'-trihydroxy-2'-oxopentyl)-amino-4-oxopyrimidine (R05048, EC 3.5.4.16). Catalysed by GTP cyclohydrolase IA: GCH1.
4. 2,5-Diamino-6-(5'-triphosphoryl-3',4'-trihydroxy-2'-oxopentyl)-amino-4-oxopyrimidine <=> 7,8-Dihydroneopterin 3'-triphosphate. 7,8-Dihydroneopterin 3'-triphosphate + H2O <=> 2,5-Diamino-6-(5'-triphosphoryl-3',4'-trihydroxy-2'-oxopentyl)-amino-4-oxopyrimidine (R04639, EC 3.5.4.16). Catalysed by GTP cyclohydrolase IA: GCH1.
5. 7,8-Dihydroneopterin 3'-triphosphate <=> 6-Pyruvoyltetrahydropterin. 7,8-Dihydroneopterin 3'-triphosphate <=> 6-Pyruvoyltetrahydropterin + Triphosphate (R04286, EC 4.2.3.12). Catalysed by 6-pyruvoyltetrahydropterin/6-carboxytetrahydropterin synthase: PTS (130262483).
6. 6-Pyruvoyltetrahydropterin <=> Tetrahydrobiopterin. Tetrahydrobiopterin + 2 NADP+ <=> 6-Pyruvoyltetrahydropterin + 2 NADPH + 2 H+ (R08208, EC 1.1.1.153). Catalysed by sepiapterin reductase: SPR (130252718).

## Reaction sequence 28
1. UDP <=> dUDP. Reaction R02018 (RRM1, RRM2B, RRM2), as in step 7 of reaction sequence 13.
2. dUDP <=> dUTP. Reaction R02331 (NME6, NME7, 130259116, 130259118, 130260639, 130260679, AK9), as in step 8 of reaction sequence 13.
3. dUTP <=> dUMP. dUTP + H2O <=> dUMP + Diphosphate (R02100, EC 3.6.1.23). Catalysed by dUTP diphosphatase: 130253219, DUT (130257435).
4. dUMP <=> dTMP. dUMP + 5,10-Methylenetetrahydrofolate <=> Dihydrofolate + dTMP (R02101, EC 2.1.1.45). Catalysed by thymidylate synthase: TYMS (130250130).
5. dTMP <=> dTDP. ATP + dTMP <=> ADP + dTDP (R02094, EC 2.7.4.9). Catalysed by dTMP kinase: DTYMK (130256597).
6. dTDP <=> dTTP. ATP + dTDP <=> ADP + dTTP (R02093, EC 2.7.4.6). Catalysed by nucleoside-diphosphate kinase: NME6, NME7, 130259116, 130259118, 130260639, 130260679; adenylate/nucleoside-diphosphate kinase: AK9.

## Reaction sequence 29
1. Pregnenolone <=> 17alpha-Hydroxypregnenolone. Reaction R03783 (130254684), as in step 1 of reaction sequence 24.
2. 17alpha-Hydroxypregnenolone <=> Dehydroepiandrosterone. Reaction R08517 (130254684), as in step 2 of reaction sequence 24.
3. Dehydroepiandrosterone <=> Androstenedione. Reaction R01837 (130265090), as in step 3 of reaction sequence 24.
4. Androstenedione <=> Testosterone. Testosterone + NAD+ <=> Androstenedione + NADH + H+ (R01836, EC 1.1.1.239). Catalysed by 17beta-estradiol 17-dehydrogenase / 3alpha(17beta)-hydroxysteroid dehydrogenase (NAD+): HSD17B2 (130257940). Alternatively: Testosterone + NADP+ <=> Androstenedione + NADPH + H+ (R01838, EC 1.1.1.64). Catalysed by testosterone 17beta-dehydrogenase (NADP+): HSD17B3 (130265467).
5. Testosterone <=> Dihydrotestosterone. Dihydrotestosterone + NADP+ <=> Testosterone + NADPH + H+ (R02497, EC 1.3.1.22). Catalysed by 3-oxo-5-alpha-steroid 4-dehydrogenase 1: SRD5A1 (130249721); 3-oxo-5-alpha-steroid 4-dehydrogenase 2: SRD5A2 (130251713); 3-oxo-5-alpha-steroid 4-dehydrogenase 3 / polyprenol reductase: SRD5A3 (130252540).

## Reaction sequence 30
1. Ammonia <=> Carbamoyl phosphate. 2 ATP + Ammonia + CO2 + H2O <=> 2 ADP + Orthophosphate + Carbamoyl phosphate (R00149, EC 6.3.4.16). Catalysed by carbamoyl-phosphate synthase (ammonia): CPS1 (130255623).
2. Carbamoyl phosphate + L-Ornithine <=> L-Citrulline. Carbamoyl phosphate + L-Ornithine <=> Orthophosphate + L-Citrulline (R01398, EC 2.1.3.3). Catalysed by ornithine carbamoyltransferase: OTC (130253418).
3. L-Citrulline + L-Aspartate <=> N-(L-Arginino)succinate. ATP + L-Citrulline + L-Aspartate <=> AMP + Diphosphate + N-(L-Arginino)succinate (R01954, EC 6.3.4.5). Catalysed by argininosuccinate synthase: ASS1 (130260000).
4. N-(L-Arginino)succinate <=> L-Arginine + Fumarate. N-(L-Arginino)succinate <=> Fumarate + L-Arginine (R01086, EC 4.3.2.1). Catalysed by argininosuccinate lyase: 130260949, 130260951.
5. L-Arginine <=> L-Ornithine + Urea. L-Arginine + H2O <=> L-Ornithine + Urea (R00551, EC 3.5.3.1). Catalysed by arginase: ARG2 (130254362).

## Reaction sequence 31
1. IMP <=> Xanthosine 5'-phosphate. IMP + NAD+ + H2O <=> Xanthosine 5'-phosphate + NADH + H+ (R01130, EC 1.1.1.205). Catalysed by IMP dehydrogenase: IMPDH2 (130258430).
2. Xanthosine 5'-phosphate <=> GMP. ATP + Xanthosine 5'-phosphate + Ammonia <=> AMP + Diphosphate + GMP (R01230, EC 6.3.5.2). Catalysed by GMP synthase (glutamine-hydrolysing): GMPS (130256676). Alternatively: ATP + Xanthosine 5'-phosphate + L-Glutamine + H2O <=> AMP + Diphosphate + GMP + L-Glutamate (R01231, EC 6.3.5.2). Catalysed by GMP synthase (glutamine-hydrolysing): GMPS.
3. GMP <=> GDP. ATP + GMP <=> ADP + GDP (R00332, EC 2.7.4.8). Catalysed by guanylate kinase: GUK1 (130250352).
4. GDP <=> GTP. ATP + GDP <=> ADP + GTP (R00330, EC 2.7.4.6). Catalysed by nucleoside-diphosphate kinase: NME6, NME7, 130259116, 130259118, 130260639, 130260679; adenylate/nucleoside-diphosphate kinase: AK9.

## Reaction sequence 32
1. UMP <=> UDP. ATP + UMP <=> ADP + UDP (R00158, EC 2.7.4.14). Catalysed by UMP-CMP kinase: CMPK1 (130256064); UMP-CMP kinase 2, mitochondrial: CMPK2 (130251683).
2. UDP <=> UTP. ATP + UDP <=> ADP + UTP (R00156, EC 2.7.4.6). Catalysed by nucleoside-diphosphate kinase: NME6, NME7, 130259116, 130259118, 130260639, 130260679; adenylate/nucleoside-diphosphate kinase: AK9.
3. UTP <=> CTP. ATP + UTP + Ammonia <=> ADP + Orthophosphate + CTP (R00571, EC 6.3.4.2). Catalysed by CTP synthase: CTPS2 (130250857), CTPS1 (130262188). Alternatively: ATP + UTP + L-Glutamine + H2O <=> ADP + Orthophosphate + CTP + L-Glutamate (R00573, EC 6.3.4.2). Catalysed by CTP synthase: CTPS2, CTPS1.
4. CTP <=> CDP. ATP + CDP <=> ADP + CTP (R00570, EC 2.7.4.6). Catalysed by nucleoside-diphosphate kinase: NME6, NME7, 130259116, 130259118, 130260639, 130260679; adenylate/nucleoside-diphosphate kinase: AK9.

## Reaction sequence 33
1. Tetrahydrofolate <=> 5,10-Methylenetetrahydrofolate. 5,10-Methylenetetrahydrofolate + Glycine + H2O <=> Tetrahydrofolate + L-Serine (R00945, EC 2.1.2.1). Catalysed by glycine hydroxymethyltransferase: SHMT1 (130259261), SHMT2 (130265693).
2. 5,10-Methylenetetrahydrofolate <=> 5,10-Methenyltetrahydrofolate. 5,10-Methylenetetrahydrofolate + NADP+ <=> 5,10-Methenyltetrahydrofolate + NADPH (R01220, EC 1.5.1.5). Catalysed by methylenetetrahydrofolate dehydrogenase (NADP+) / methenyltetrahydrofolate cyclohydrolase / formyltetrahydrofolate synthetase: MTHFD1 (130253649). Alternatively: 5,10-Methylenetetrahydrofolate + NAD+ <=> 5,10-Methenyltetrahydrofolate + NADH (R01218, EC 1.5.1.15). Catalysed by methylenetetrahydrofolate dehydrogenase(NAD+) / 5,10-methenyltetrahydrofolate cyclohydrolase: 130252721, MTHFD2 (130261910).
3. 5,10-Methenyltetrahydrofolate <=> 10-Formyltetrahydrofolate. 5,10-Methenyltetrahydrofolate + H2O <=> 10-Formyltetrahydrofolate + H+ (R01655, EC 3.5.4.9). Catalysed by methylenetetrahydrofolate dehydrogenase (NADP+) / methenyltetrahydrofolate cyclohydrolase / formyltetrahydrofolate synthetase: MTHFD1; methylenetetrahydrofolate dehydrogenase(NAD+) / 5,10-methenyltetrahydrofolate cyclohydrolase: 130252721, MTHFD2.
4. 10-Formyltetrahydrofolate <=> Tetrahydrofolate. Tetrahydrofolate + Formate + ATP <=> ADP + Orthophosphate + 10-Formyltetrahydrofolate (R00943, EC 6.3.4.3). Catalysed by methylenetetrahydrofolate dehydrogenase (NADP+) / methenyltetrahydrofolate cyclohydrolase / formyltetrahydrofolate synthetase: MTHFD1; monofunctional C1-tetrahydrofolate synthase, mitochondrial: MTHFD1L (130250510).

## Reaction sequence 34
1. L-Tyrosine <=> 3,4-Dihydroxy-L-phenylalanine. L-Tyrosine + Oxygen <=> 3,4-Dihydroxy-L-phenylalanine + H2O (R00731, EC 1.14.18.1). Catalysed by tyrosinase: TYR (130255126). Alternatively: Tetrahydrobiopterin + L-Tyrosine + Oxygen <=> 3,4-Dihydroxy-L-phenylalanine + Dihydrobiopterin + H2O (R01815, EC 1.14.16.2). Catalysed by tyrosine 3-monooxygenase: 130248316, TH (130253803).
2. 3,4-Dihydroxy-L-phenylalanine <=> Dopamine. 3,4-Dihydroxy-L-phenylalanine <=> Dopamine + CO2 (R02080, EC 4.1.1.28). Catalysed by aromatic-L-amino-acid/L-tryptophan decarboxylase: DDC (130249707).
3. Dopamine <=> L-Noradrenaline. Dopamine + 2 Ascorbate + Oxygen <=> L-Noradrenaline + 2 Monodehydroascorbate + H2O (R02535, EC 1.14.17.1). Catalysed by dopamine beta-monooxygenase: DBH (130260260).
4. L-Noradrenaline <=> L-Adrenaline. S-Adenosyl-L-methionine + L-Noradrenaline <=> S-Adenosyl-L-homocysteine + L-Adrenaline (R02533, EC 2.1.1.28). Catalysed by phenylethanolamine N-methyltransferase: PNMT (130264176).

## Reaction sequence 35
1. Pantothenate <=> D-4'-Phosphopantothenate. ATP + Pantothenate <=> ADP + D-4'-Phosphopantothenate (R03018, EC 2.7.1.33). Catalysed by type II pantothenate kinase: PANK2 (130252067), PANK1 (130254606), PANK3 (130258602).
2. D-4'-Phosphopantothenate <=> (R)-4'-Phosphopantothenoyl-L-cysteine. ATP + D-4'-Phosphopantothenate + L-Cysteine <=> AMP + Diphosphate + (R)-4'-Phosphopantothenoyl-L-cysteine (R04230, EC 6.3.2.51). Catalysed by phosphopantothenate---cysteine ligase (ATP): PPCS (130261601).
3. (R)-4'-Phosphopantothenoyl-L-cysteine <=> Pantetheine 4'-phosphate. (R)-4'-Phosphopantothenoyl-L-cysteine <=> Pantetheine 4'-phosphate + CO2 (R03269, EC 4.1.1.36). Catalysed by phosphopantothenoylcysteine decarboxylase: PPCDC (130257370).
4. Pantetheine 4'-phosphate <=> Dephospho-CoA. ATP + Pantetheine 4'-phosphate <=> Diphosphate + Dephospho-CoA (R03035, EC 2.7.7.3). Catalysed by phosphopantetheine adenylyltransferase / dephospho-CoA kinase: COASY (130263977).
5. Dephospho-CoA <=> CoA. ATP + Dephospho-CoA <=> ADP + CoA (R00130, EC 2.7.1.24). Catalysed by phosphopantetheine adenylyltransferase / dephospho-CoA kinase: COASY.

## Reaction sequence 36
1. Palmitoyl-CoA <=> 3-Dehydrosphinganine. Palmitoyl-CoA + L-Serine <=> 3-Dehydrosphinganine + CoA + CO2 (R01281, EC 2.3.1.50). Catalysed by serine palmitoyltransferase: SPTLC3 (130251084), SPTLC2 (130254367), SPTLC1 (130265541).
2. 3-Dehydrosphinganine <=> Sphinganine. Sphinganine + NADP+ <=> 3-Dehydrosphinganine + NADPH + H+ (R02978, EC 1.1.1.102). Catalysed by 3-dehydrosphinganine reductase: KDSR (130249139).
3. Sphinganine <=> Dihydroceramide. Acyl-CoA + Sphinganine <=> CoA + Dihydroceramide (R06517, EC 2.3.1.291, 2.3.1.297, 2.3.1.298, 2.3.1.299). Catalysed by sphingoid base N-stearoyltransferase: CERS1 (130264604); sphingoid base N-palmitoyltransferase: CERS6 (130255514), CERS5 (130265926); very-long-chain ceramide synthase: CERS2 (130263431), CERS4 (130264358); very-long-chain ceramide synthase / ultra-long-chain ceramide synthase: CERS3 (130257364).
4. Dihydroceramide <=> N-Acylsphingosine. Dihydroceramide + 2 Ferrocytochrome b5 + Oxygen + 2 H+ <=> N-Acylsphingosine + 2 Ferricytochrome b5 + 2 H2O (R06519, EC 1.14.19.17). Catalysed by sphingolipid 4-desaturase/C4-monooxygenase: DEGS1 (130251361), DEGS2 (130253526).
5. N-Acylsphingosine <=> Sphingosine. N-Acylsphingosine + H2O <=> Fatty acid + Sphingosine (R01494, EC 3.5.1.23). Catalysed by alkaline ceramidase: ACER1 (130264327), ACER2 (130264773); acid ceramidase: ASAH1 (130252161); neutral ceramidase: 130255132.

## Reaction sequence 37
1. (Glc)3 (GlcNAc)2 (Man)9 (Asn)1 <=> (Glc)2 (GlcNAc)2 (Man)9 (Asn)1. H2O + G00009 <=> beta-D-Glucose + G00171 (R05979, EC 3.2.1.106). Catalysed by mannosyl-oligosaccharide glucosidase: MOGS (130252094).
2. (Glc)2 (GlcNAc)2 (Man)9 (Asn)1 <=> (Glc)1 (GlcNAc)2 (Man)9 (Asn)1. H2O + G00171 <=> D-Glucose + G00010 (R05980, EC 3.2.1.207). Catalysed by mannosyl-oligosaccharide alpha-1,3-glucosidase: GANAB (130262608).
3. (Glc)1 (GlcNAc)2 (Man)9 (Asn)1 <=> (GlcNAc)2 (Man)9 (Asn)1. H2O + G00010 <=> D-Glucose + G00011 (R05981, EC 3.2.1.207). Catalysed by mannosyl-oligosaccharide alpha-1,3-glucosidase: GANAB.
4. (GlcNAc)2 (Man)9 (Asn)1 <=> (GlcNAc)2 (Man)8 (Asn)1. H2O + G00011 <=> D-Mannose + G10694 (R06722, EC 3.2.1.209). Catalysed by endoplasmic reticulum Man9GlcNAc2 1,2-alpha-mannosidase: MAN1B1 (130259971).
5. (GlcNAc)2 (Man)8 (Asn)1 <=> (GlcNAc)2 (Man)5 (Asn)1. G10694 + 3 H2O <=> G00012 + 3 D-Mannose (R12479, EC 3.2.1.113). Catalysed by mannosyl-oligosaccharide alpha-1,2-mannosidase: MAN1A1 (130250709), MAN1C1 (130262131), MAN1A2 (130265255).

## Reaction sequence 38 (genes listed for only part of it)
1. Keratan sulfate <=> (Gal)2 (GlcNAc)2 (S)3. Reaction R07805. No gene is listed for this step.
2. (Gal)2 (GlcNAc)2 (S)3 <=> (Gal)2 (GlcNAc)2 (S)2. G01945 + H2O <=> G01977 + Sulfate (R07806, EC 3.1.6.4). Catalysed by N-acetylgalactosamine-6-sulfatase: GALNS (130257929).
3. (Gal)2 (GlcNAc)2 (S)2 <=> (Gal)1 (GlcNAc)2 (S)2. G01977 + H2O <=> G13073 + D-Galactose (R07807, EC 3.2.1.23). Catalysed by beta-galactosidase: GLB1 (130249196).
4. (Gal)1 (GlcNAc)2 (S)2 <=> (Gal)1 (GlcNAc)2 (S)1. G13073 + H2O <=> G13074 + Sulfate (R07808, EC 3.1.6.14). Catalysed by N-acetylglucosamine-6-sulfatase: GNS.
5. (Gal)1 (GlcNAc)2 (S)1 <=> (Gal)1 (GlcNAc)1 (S)1. G13074 + H2O <=> G01391 + N-Acetyl-D-glucosamine (R07809, EC 3.2.1.52). Catalysed by hexosaminidase: HEXA (130257581), HEXB (130264657).
* Alternative to steps 4-5: (Gal)1 (GlcNAc)2 (S)2 <=> (Gal)1 (GlcNAc)1 (S)1. G13073 + H2O <=> G01391 + N-Acetyl-D-glucosamine 6-sulfate (R07810, EC 3.2.1.52). Catalysed by hexosaminidase: HEXA, HEXB.

## Reaction sequence 39
1. GTP <=> (8S)-3',8-Cyclo-7,8-dihydroguanosine 5'-triphosphate. GTP + S-Adenosyl-L-methionine + Reduced acceptor <=> (8S)-3',8-Cyclo-7,8-dihydroguanosine 5'-triphosphate + 5'-Deoxyadenosine + L-Methionine + Acceptor (R09394, EC 4.1.99.22). Catalysed by GTP 3',8-cyclase / cyclic pyranopterin monophosphate synthase: MOCS1 (130250987).
2. (8S)-3',8-Cyclo-7,8-dihydroguanosine 5'-triphosphate <=> Precursor Z. (8S)-3',8-Cyclo-7,8-dihydroguanosine 5'-triphosphate + H2O <=> Precursor Z + Diphosphate (R11372, EC 4.6.1.17). Catalysed by GTP 3',8-cyclase / cyclic pyranopterin monophosphate synthase: MOCS1.
3. Precursor Z <=> Molybdopterin. Precursor Z + 2 Thiocarboxy-[sulfur-carrier protein] <=> Molybdopterin + 2 Sulfur-carrier protein (R09395, EC 2.8.1.12). Catalysed by molybdopterin synthase catalytic subunit: 130264753.
4. Molybdopterin <=> Adenylated molybdopterin. ATP + Molybdopterin <=> Diphosphate + Adenylated molybdopterin (R09726, EC 2.7.7.75). Catalysed by gephyrin: GPHN (130253859).
5. Adenylated molybdopterin <=> Molybdoenzyme molybdenum cofactor. Adenylated molybdopterin + Molybdate <=> Molybdoenzyme molybdenum cofactor + AMP + H2O (R09735, EC 2.10.1.1). Catalysed by gephyrin: GPHN.

## Reaction sequence 40
1. GMP <=> Guanosine. GMP + H2O <=> Guanosine + Orthophosphate (R01227, EC 3.1.3.5). Catalysed by 5'-nucleotidase: NT5C1B, 130253939, NT5C2, NT5M, NT5C, 130262012, NT5C1A; 5'-nucleotidase: NT5E.
2. Guanosine <=> Guanine. Guanosine + Orthophosphate <=> Guanine + alpha-D-Ribose 1-phosphate (R02147, EC 2.4.2.1). Catalysed by purine-nucleoside phosphorylase: 130257634, PNP; purine-nucleoside/S-methyl-5'-thioadenosine phosphorylase / adenosine deaminase: LACC1.
3. Guanine <=> Xanthine. Guanine + H2O <=> Xanthine + Ammonia (R01676, EC 3.5.4.3). Catalysed by guanine deaminase: GDA (130265641).
4. Xanthine <=> Urate. Reaction R02103 (XDH), as in step 7 of reaction sequence 12. Alternatively: Reaction R02107 (XDH), as in step 7 of reaction sequence 12.

## Reaction sequence 41 (genes listed for only part of it)
1. UDP-N-acetyl-alpha-D-glucosamine <=> N-Acetyl-D-mannosamine. UDP-N-acetyl-alpha-D-glucosamine + H2O <=> N-Acetyl-D-mannosamine + UDP (R00414, EC 3.2.1.183). Catalysed by bifunctional UDP-N-acetylglucosamine 2-epimerase / N-acetylmannosamine kinase: GNE (130264662).
2. N-Acetyl-D-mannosamine <=> N-Acetyl-D-mannosamine 6-phosphate. ATP + N-Acetyl-D-mannosamine <=> ADP + N-Acetyl-D-mannosamine 6-phosphate (R02705, EC 2.7.1.60). Catalysed by bifunctional UDP-N-acetylglucosamine 2-epimerase / N-acetylmannosamine kinase: GNE.
3. N-Acetyl-D-mannosamine 6-phosphate <=> N-Acetylneuraminate 9-phosphate. N-Acetylneuraminate 9-phosphate + Orthophosphate <=> N-Acetyl-D-mannosamine 6-phosphate + Phosphoenolpyruvate + H2O (R04435, EC 2.5.1.56, 2.5.1.57). Catalysed by sialic acid synthase: NANS (130264714).
4. N-Acetylneuraminate 9-phosphate <=> N-Acetylneuraminate. N-Acetylneuraminate 9-phosphate + H2O <=> N-Acetylneuraminate + Orthophosphate (R01805, EC 3.1.3.29). Catalysed by N-acylneuraminate-9-phosphatase: NANP (130250639).
5. N-Acetylneuraminate <=> CMP-N-acetylneuraminate. CTP + N-Acetylneuraminate <=> Diphosphate + CMP-N-acetylneuraminate (R01117, EC 2.7.7.43). Catalysed by N-acylneuraminate/3-deoxy-D-glycero-D-galacto-nononate cytidylyltransferase: CMAS (130266552).
6. CMP-N-acetylneuraminate <=> CMP-N-glycoloylneuraminate. Reaction R01115. No gene is listed for this step.

This pathway is Metabolic pathways - Oenanthe melanoleuca (Eastern black-eared wheatear).
KEGG pathway oma01100
